Transport in Ligilactobacillus aviarius
Subsystem of Lactobacillus aviarius strain UMNLAv13 (Tjmoutinho/Lactobacillus), a genome-scale metabolic model of Ligilactobacillus aviarius. It holds 86 reactions and 42 genes.
The model file names no subsystems; reactions are grouped by the subsystem or pathway that their identifiers have in BiGG, VMH, KEGG or MetaCyc, so a group may be only a fragment of its pathway.

1. Lead (Pb+2) ABC transporter (rxn10344_c)
   H2O [cytosol] + ATP [cytosol] + Pb [cytosol] → ADP [cytosol] + Phosphate [cytosol] + H+ [cytosol] + Pb [extracellular]
   Genes: 1606__SBML_DOT=SBML_DOT__peg_._87

2. glycine transport in/out via proton symport (rxn05582_c), EC 2.A.3.1.-
   Glycine [extracellular] + H+ [extracellular] ⇌ Glycine [cytosol] + H+ [cytosol]
   Genes: 1606__SBML_DOT=SBML_DOT__peg_._138

3. salicin transport via PEP:Pyr PTS (rxn05647_c)
   Phosphoenolpyruvate [cytosol] + Salicin [extracellular] ⇌ Pyruvate [cytosol] + Salicin-6P [cytosol]
   Genes: 1606__SBML_DOT=SBML_DOT__peg_._628

4. D-glucosamine transport via PEP:Pyr PTS (rxn05569_c)
   Phosphoenolpyruvate [cytosol] + GLUM [extracellular] ⇌ Pyruvate [cytosol] + D-Glucosamine phosphate [cytosol]
   Genes: 1606__SBML_DOT=SBML_DOT__peg_._628

5. D-fructose transport via PEP:Pyr PTS (rxn05560_c)
   Phosphoenolpyruvate [cytosol] + D-Fructose [extracellular] ⇌ Pyruvate [cytosol] + D-fructose-1-phosphate [cytosol]
   Genes: 1606__SBML_DOT=SBML_DOT__peg_._311 and 1606__SBML_DOT=SBML_DOT__peg_._311 and 1606__SBML_DOT=SBML_DOT__peg_._311 and 1606__SBML_DOT=SBML_DOT__peg_._628

6. mannitol transport via PEP:Pyr PTS (rxn05617_c)
   Phosphoenolpyruvate [cytosol] + D-Mannitol [extracellular] ⇌ Pyruvate [cytosol] + D-mannitol-1-phosphate [cytosol]
   Genes: 1606__SBML_DOT=SBML_DOT__peg_._628

7. maltose transport via PEP:Pyr PTS (rxn05607_c)
   Phosphoenolpyruvate [cytosol] + Maltose [extracellular] ⇌ Pyruvate [cytosol] + maltose-6-phosphate [cytosol]
   Genes: 1606__SBML_DOT=SBML_DOT__peg_._628

8. sucrose transport via PEP:Pyr PTS (rxn05655_c)
   Phosphoenolpyruvate [cytosol] + Sucrose [extracellular] ⇌ Pyruvate [cytosol] + 6-Phosphosucrose [cytosol]
   Genes: 1606__SBML_DOT=SBML_DOT__peg_._1379 and 1606__SBML_DOT=SBML_DOT__peg_._1379 and 1606__SBML_DOT=SBML_DOT__peg_._628

9. Galactitol transport via PEP:Pyr PTS (rxn05567_c)
   Phosphoenolpyruvate [cytosol] + Dulcose [extracellular] ⇌ Pyruvate [cytosol] + Galactitol 1-phosphate [cytosol]
   Genes: 1606__SBML_DOT=SBML_DOT__peg_._628

10. N-Acetyl-D-glucosamine transport via PEP:Pyr PTS (rxn05485_c)
   Phosphoenolpyruvate [cytosol] + N-Acetyl-D-glucosamine [extracellular] ⇌ Pyruvate [cytosol] + N-Acetyl-D-glucosamine 6-phosphate [cytosol]
   Genes: 1606__SBML_DOT=SBML_DOT__peg_._628

11. arbutin transport via PEP:Pyr PTS (rxn05501_c)
   Phosphoenolpyruvate [cytosol] + Ursin [extracellular] ⇌ Pyruvate [cytosol] + Arbutin-6P [cytosol]
   Genes: 1606__SBML_DOT=SBML_DOT__peg_._628

12. D-sorbitol transport via PEP:Pyr PTS (rxn10184_c)
   Phosphoenolpyruvate [cytosol] + Sorbitol [extracellular] ⇌ Pyruvate [cytosol] + Sorbitol 6-phosphate [cytosol]
   Genes: 1606__SBML_DOT=SBML_DOT__peg_._628

13. D-mannose transport via PEP:Pyr PTS (rxn05610_c)
   Phosphoenolpyruvate [cytosol] + D-Mannose [extracellular] ⇌ Pyruvate [cytosol] + D-mannose-6-phosphate [cytosol]
   Genes: 1606__SBML_DOT=SBML_DOT__peg_._2 or ((1606__SBML_DOT=SBML_DOT__peg_._4 or 1606__SBML_DOT=SBML_DOT__peg_._5) and (1606__SBML_DOT=SBML_DOT__peg_._4 or 1606__SBML_DOT=SBML_DOT__peg_._5) and 1606__SBML_DOT=SBML_DOT__peg_._3 and 1606__SBML_DOT=SBML_DOT__peg_._628)

14. D-glucose transport via PEP:Pyr PTS (rxn05226_c)
   D-Glucose [extracellular] + Phosphoenolpyruvate [cytosol] ⇌ Pyruvate [cytosol] + D-glucose-6-phosphate [cytosol]
   Genes: 1606__SBML_DOT=SBML_DOT__peg_._628

15. trehalose transport via PEP:Pyr PTS (rxn02005_c)
   Phosphoenolpyruvate [cytosol] + TRHL [extracellular] ⇌ Pyruvate [cytosol] + Trehalose 6-phosphate [cytosol]
   Genes: 1606__SBML_DOT=SBML_DOT__peg_._484 and 1606__SBML_DOT=SBML_DOT__peg_._484 and 1606__SBML_DOT=SBML_DOT__peg_._628

16. cellobiose transport via PEP:Pyr PTS (rxn05518_c)
   Phosphoenolpyruvate [cytosol] + CELB [extracellular] ⇌ Pyruvate [cytosol] + cellobiose 6-phoshate [cytosol]
   Genes: (1606__SBML_DOT=SBML_DOT__peg_._1175 or 1606__SBML_DOT=SBML_DOT__peg_._74) or 1606__SBML_DOT=SBML_DOT__peg_._73

17. Cadmium-translocating P-type ATPase (rxn05516_c), EC 3.6.3.3, 3.6.3.46, 3.A.3.-.-
   H2O [cytosol] + ATP [cytosol] + Cd2+ [cytosol] → ADP [cytosol] + Phosphate [cytosol] + H+ [cytosol] + Cd2+ [extracellular]
   Genes: 1606__SBML_DOT=SBML_DOT__peg_._87

18. ATP phosphohydrolase (glycerol-3-phosphate-importing) (rxn05158_c), EC 3.6.3.20, 7.6.2.j
   H2O [cytosol] + ATP [cytosol] + Glycerol-3-phosphate [extracellular] → ADP [cytosol] + Phosphate [cytosol] + H+ [cytosol] + Glycerol-3-phosphate [cytosol]
   Genes: 1606__SBML_DOT=SBML_DOT__peg_._1351

19. H2Ot5 (rxn05319_c)
   H2O [cytosol] → H2O [extracellular]

20. L-arabinose transport via proton symport (rxn05500_c)
   H+ [extracellular] + L-Arabinose [extracellular] ⇌ H+ [cytosol] + L-Arabinose [cytosol]
   Genes: 1606__SBML_DOT=SBML_DOT__peg_._1116

21. Ammonia transport via diffusion (rxn05466_c)
   NH3 [extracellular] ⇌ NH3 [cytosol]
   Genes: 1606__SBML_DOT=SBML_DOT__peg_._1179 or 1606__SBML_DOT=SBML_DOT__peg_._1440 or 1606__SBML_DOT=SBML_DOT__peg_._1441

22. arginine/ornithine antiporter (rxn10131_c)
   L-Arginine [extracellular] + Ornithine [cytosol] ⇌ L-Arginine [cytosol] + Ornithine [extracellular]
   Genes: 1606__SBML_DOT=SBML_DOT__peg_._34 or 1606__SBML_DOT=SBML_DOT__peg_._807 or 1606__SBML_DOT=SBML_DOT__peg_._808

23. phosphate-transporting ATPase (rxn05145_c), EC 3.6.3.27, 3.A.1.7.-, 7.3.2.1
   H2O [cytosol] + ATP [cytosol] + Phosphate [extracellular] ⇌ ADP [cytosol] + 2 Phosphate [cytosol] + H+ [cytosol]
   Genes: (1606__SBML_DOT=SBML_DOT__peg_._227 or 1606__SBML_DOT=SBML_DOT__peg_._228) and 1606__SBML_DOT=SBML_DOT__peg_._229 and 1606__SBML_DOT=SBML_DOT__peg_._230 and 1606__SBML_DOT=SBML_DOT__peg_._231

24. zinc transport via ABC system (rxn05150_c), EC 3.A.1.15.-, 7.2.2.s
   H2O [cytosol] + ATP [cytosol] + Zn2+ [extracellular] → ADP [cytosol] + Phosphate [cytosol] + Zn2+ [cytosol] + H+ [cytosol]
   Genes: 1606__SBML_DOT=SBML_DOT__peg_._156

25. D-serine transport via proton symport (rxn05649_c), EC 2.A.3.1.-
   H+ [extracellular] + D-Serine [extracellular] ⇌ H+ [cytosol] + D-Serine [cytosol]
   Genes: 1606__SBML_DOT=SBML_DOT__peg_._138

26. 4-aminobutyrate/glutamate antiport (rxn10136_c)
   L-Glutamate [extracellular] + GABA [cytosol] ⇌ L-Glutamate [cytosol] + GABA [extracellular]
   Genes: 1606__SBML_DOT=SBML_DOT__peg_._31

27. SERt2 (rxn05307_c), EC 2.A.42.-.-
   L-Serine [extracellular] + H+ [extracellular] ⇌ L-Serine [cytosol] + H+ [cytosol]
   Genes: 1606__SBML_DOT=SBML_DOT__peg_._138

28. D-xylose transport in via proton symport (rxn05671_c)
   H+ [extracellular] + Xylose [extracellular] ⇌ H+ [cytosol] + Xylose [cytosol]
   Genes: 1606__SBML_DOT=SBML_DOT__peg_._1116

29. Xanthine ion-coupled transport (rxn05202_c), EC 2.A.40.-.-
   H+ [extracellular] + XAN [extracellular] ⇌ H+ [cytosol] + XAN [cytosol]
   Genes: 1606__SBML_DOT=SBML_DOT__peg_._1172

30. allantoin transport in via proton symport (rxn05682_c)
   H+ [extracellular] + Allantoin [extracellular] ⇌ H+ [cytosol] + Allantoin [cytosol]
   Genes: 1606__SBML_DOT=SBML_DOT__peg_._268

31. riboflavin transport in via proton symport (rxn05645_c)
   H+ [extracellular] + Riboflavin [extracellular] ⇌ H+ [cytosol] + Riboflavin [cytosol]
   Genes: 1606__SBML_DOT=SBML_DOT__peg_._1521

32. D-alanine transport via proton symport (rxn05494_c), EC 2.A.3.1.-
   H+ [extracellular] + D-Alanine [extracellular] ⇌ H+ [cytosol] + D-Alanine [cytosol]
   Genes: 1606__SBML_DOT=SBML_DOT__peg_._138 or 1606__SBML_DOT=SBML_DOT__peg_._138

33. D-galactose transport in via proton symport (rxn05566_c)
   H+ [extracellular] + Galactose [extracellular] ⇌ H+ [cytosol] + Galactose [cytosol]
   Genes: 1606__SBML_DOT=SBML_DOT__peg_._1116

34. cytosine transport in via proton symport (rxn05527_c)
   H+ [extracellular] + Cytosine [extracellular] ⇌ H+ [cytosol] + Cytosine [cytosol]
   Genes: 1606__SBML_DOT=SBML_DOT__peg_._268

35. Thiamine transporter (rxn09657_c)
   H+ [extracellular] + Thiamin [extracellular] ⇌ H+ [cytosol] + Thiamin [cytosol]
   Genes: 1606__SBML_DOT=SBML_DOT__peg_._268

36. L-lysine reversible transport via proton symport (rxn09674_c)
   L-Lysine [extracellular] + H+ [extracellular] ⇌ L-Lysine [cytosol] + H+ [cytosol]
   Genes: 1606__SBML_DOT=SBML_DOT__peg_._348

37. ATP phosphohydrolase (ferric-ion-transporting) (rxn05195_c), EC 3.6.3.30, 7.2.2.e
   H2O [cytosol] + ATP [cytosol] + fe3 [extracellular] → ADP [cytosol] + Phosphate [cytosol] + H+ [cytosol] + fe3 [cytosol]

38. Proton sodium antiport (rxn05209_c)
   H+ [cytosol] + Na+ [extracellular] ⇌ H+ [extracellular] + Na+ [cytosol]
   Genes: 1606__SBML_DOT=SBML_DOT__peg_._1176

39. manganese transport in via proton symport (rxn05618_c), EC 2.A.55.-.-
   Mn2+ [extracellular] + H+ [extracellular] → Mn2+ [cytosol] + H+ [cytosol]
   Genes: 1606__SBML_DOT=SBML_DOT__peg_._258

40. cobalt transport in/out via permease (no H+) (rxn10474_c)
   Co2+ [cytosol] ⇌ Co2+ [extracellular]
   Genes: 1606__SBML_DOT=SBML_DOT__peg_._1476

41. Mercury (Hg+2) ABC transporter (rxn10343_c)
   H2O [cytosol] + ATP [cytosol] + Hg2+ [cytosol] → ADP [cytosol] + Phosphate [cytosol] + H+ [cytosol] + Hg2+ [extracellular]
   Genes: 1606__SBML_DOT=SBML_DOT__peg_._87

42. monosaccharide-transporting ATPase (rxn05160_c), EC 3.6.3.17
   H2O [cytosol] + ATP [cytosol] + D-Ribose [extracellular] → ADP [cytosol] + Phosphate [cytosol] + H+ [cytosol] + D-Ribose [cytosol]
   Genes: 1606__SBML_DOT=SBML_DOT__peg_._617 or 1606__SBML_DOT=SBML_DOT__peg_._658

43. Hypoxanthine ion-coupled transport (rxn05201_c)
   H+ [extracellular] + HYXN [extracellular] ⇌ H+ [cytosol] + HYXN [cytosol]
   Genes: 1606__SBML_DOT=SBML_DOT__peg_._549 or 1606__SBML_DOT=SBML_DOT__peg_._897

44. Biotin ABC transporter (rxn05223_c)
   H2O [cytosol] + ATP [cytosol] + BIOT [extracellular] → ADP [cytosol] + Phosphate [cytosol] + H+ [cytosol] + BIOT [cytosol]
   Genes: 1606__SBML_DOT=SBML_DOT__peg_._123

45. O2 transport via diffusion (rxn05468_c)
   O2 [extracellular] ⇌ O2 [cytosol]

46. Uracil permease (rxn05197_c), EC 2.A.40.-.-
   H+ [extracellular] + Uracil [extracellular] ⇌ H+ [cytosol] + Uracil [cytosol]
   Genes: 1606__SBML_DOT=SBML_DOT__peg_._268 or 1606__SBML_DOT=SBML_DOT__peg_._1457

47. Potassium uptake (rxn05206_c), EC 1.A.1.-.-
   K+ [extracellular] ⇌ K+ [cytosol]
   Genes: 1606__SBML_DOT=SBML_DOT__peg_._380

48. CO2 transporter via diffusion (rxn05467_c)
   CO2 [extracellular] ⇌ CO2 [cytosol]

49. Dipeptide transport via ABC system (gly-asn) (rxn05546_c), EC 3.A.1.5.-
   H2O [cytosol] + ATP [cytosol] + gly-asn-L [extracellular] → ADP [cytosol] + Phosphate [cytosol] + H+ [cytosol] + gly-asn-L [cytosol]

50. Dipeptide transport via ABC system (gly-glu) (rxn05534_c)
   H2O [cytosol] + ATP [cytosol] + gly-glu-L [extracellular] → ADP [cytosol] + Phosphate [cytosol] + H+ [cytosol] + gly-glu-L [cytosol]

51. oligopeptide-transporting ATPase (rxn05547_c), EC 3.6.3.23, 3.A.1.5.-
   H2O [cytosol] + ATP [cytosol] + Gly-Gln [extracellular] → ADP [cytosol] + Phosphate [cytosol] + H+ [cytosol] + Gly-Gln [cytosol]

52. oligopeptide-transporting ATPase (rxn05544_c), EC 3.6.3.23, 3.A.1.5.-
   H2O [cytosol] + ATP [cytosol] + Ala-Leu [extracellular] → ADP [cytosol] + Phosphate [cytosol] + H+ [cytosol] + Ala-Leu [cytosol]

53. Dinucleoside transport (dGTP) (rxn12648_c)
   dGTP [extracellular] → dGTP [cytosol]

54. Na+ Glutamine symporter (rxn05216_c)
   L-Glutamine [extracellular] + Na+ [extracellular] → L-Glutamine [cytosol] + Na+ [cytosol]

55. Heme transport via ABC system (rxn05148_c)
   H2O [cytosol] + ATP [cytosol] + Heme [extracellular] → ADP [cytosol] + Phosphate [cytosol] + Heme [cytosol] + H+ [cytosol]

56. NADH dehydrogenase (demethylmenaquinone-8 & 2.8 protons) (rxn10124_c), EC 1.6.5.3
   NAD [cytosol] + 2.8 H+ [extracellular] + 2-Demethylmenaquinol 8 [cytosol] → NADH [cytosol] + 3.8 H+ [cytosol] + 2-Demethylmenaquinone 8 [cytosol]

57. M-diaminopimelic acid ABC transport (rxn10145_c), EC 7.4.2.-
   H2O [cytosol] + ATP [cytosol] + meso-2,6-Diaminopimelate [extracellular] → ADP [cytosol] + Phosphate [cytosol] + H+ [cytosol] + meso-2,6-Diaminopimelate [cytosol]

58. CoA transporter (rxn10832_c)
   CoA [extracellular] → CoA [cytosol]

59. PHEt6 (rxn05306_c), EC 2.A.3.1.-
   L-Phenylalanine [extracellular] + H+ [extracellular] → L-Phenylalanine [cytosol] + H+ [cytosol]

60. nonpolar-amino-acid-transporting ATPase (rxn05219_c), EC 3.6.3.22
   H2O [cytosol] + ATP [cytosol] + L-Methionine [extracellular] → ADP [cytosol] + Phosphate [cytosol] + L-Methionine [cytosol] + H+ [cytosol]

61. spermidine transport via ABC system (rxn05175_c), EC 3.6.3.31
   H2O [cytosol] + ATP [cytosol] + Spermidine [extracellular] → ADP [cytosol] + Phosphate [cytosol] + H+ [cytosol] + Spermidine [cytosol]

62. Branched chain amino acid:H+ symporter (Isoleucine) (rxn05244_c)
   H+ [extracellular] + L-Isoleucine [extracellular] → H+ [cytosol] + L-Isoleucine [cytosol]

63. Menaquinone transport (rxn12664_c)
   Menaquinone 7 [extracellular] → Menaquinone 7 [cytosol]

64. NADP transporter (rxn13360_c)
   NADP [extracellular] → NADP [cytosol]

65. putrescine transport via ABC system (rxn05163_c), EC 3.6.3.31
   H2O [cytosol] + ATP [cytosol] + Putrescine [extracellular] → ADP [cytosol] + Phosphate [cytosol] + H+ [cytosol] + Putrescine [cytosol]

66. ATP phosphohydrolase (polar-amino-acid-importing) (rxn05154_c), EC 3.6.3.21, 3.A.1.3.-
   H2O [cytosol] + ATP [cytosol] + L-Arginine [extracellular] → ADP [cytosol] + Phosphate [cytosol] + L-Arginine [cytosol] + H+ [cytosol]

67. oxidized glutathione irreversible uniport (rxn09677_c)
   Oxidized glutathione [extracellular] → Oxidized glutathione [cytosol]

68. chlorideion transport out via diffusion (rxn10473_c)
   Cl- [extracellular] → Cl- [cytosol]

69. sulfate transport in via proton symport (rxn05651_c), EC 2.A.53.-.-
   Sulfate [extracellular] + H+ [extracellular] → Sulfate [cytosol] + H+ [cytosol]

70. L-valine transport in via proton symport (rxn05669_c)
   H+ [extracellular] + L-Valine [extracellular] → H+ [cytosol] + L-Valine [cytosol]

71. ATP-dependent permease AUS1 (rxn12860_c)
   Lanosterol [extracellular] → Lanosterol [cytosol]

72. HISt2 (rxn05299_c)
   H+ [extracellular] + L-Histidine [extracellular] → H+ [cytosol] + L-Histidine [cytosol]

73. TYRt6 (rxn05301_c), EC 2.A.3.1.-
   H+ [extracellular] + L-Tyrosine [extracellular] → H+ [cytosol] + L-Tyrosine [cytosol]

74. Dephospho-CoA transporter (rxn13781_c)
   2 H+ [extracellular] + Dephospho-CoA [extracellular] → 2 H+ [cytosol] + Dephospho-CoA [cytosol]

75. calcium transport in/out via proton antiporter (rxn05514_c), EC 2.A.19.-.-
   Ca2+ [extracellular] + H+ [cytosol] → Ca2+ [cytosol] + H+ [extracellular]

76. Cobinamide transport via ABC system (rxn10449_c), EC 7.6.2.g
   H2O [cytosol] + ATP [cytosol] + Cobinamide [extracellular] → ADP [cytosol] + Phosphate [cytosol] + H+ [cytosol] + Cobinamide [cytosol]

77. S-adenosylmethionine permease SAM3 (rxn09696_c)
   S-Adenosyl-L-methionine [extracellular] + H+ [extracellular] → S-Adenosyl-L-methionine [cytosol] + H+ [cytosol]

78. Octadecanoate transport via proton symport (rxn10161_c)
   H+ [extracellular] + ocdca [extracellular] → H+ [cytosol] + ocdca [cytosol]

79. folate transport via proton simport (rxn05255_c)
   H+ [extracellular] + Folate [extracellular] → H+ [cytosol] + Folate [cytosol]

80. Na+/Proline-L symporter (rxn05221_c)
   L-Proline [extracellular] + Na+ [extracellular] → L-Proline [cytosol] + Na+ [cytosol]

81. Branched chain amino acid:H+ symporter (Leucine) (rxn05243_c)
   H+ [extracellular] + L-Leucine [extracellular] → H+ [cytosol] + L-Leucine [cytosol]

82. L-tryptophan transport in via proton symport (rxn05663_c), EC 2.A.3.1.-
   L-Tryptophan [extracellular] + H+ [extracellular] → L-Tryptophan [cytosol] + H+ [cytosol]

83. Copper transport via ABC system (rxn10481_c)
   H2O [cytosol] + ATP [cytosol] + Cu2+ [extracellular] → ADP [cytosol] + Phosphate [cytosol] + Cu2+ [cytosol] + H+ [cytosol]
   Genes: 1606__SBML_DOT=SBML_DOT__peg_._87

84. Copper-transporting ATPase (rxn05528_c), EC 3.6.3.-, 3.6.3.4, 3.A.3.-.-
   H2O [cytosol] + ATP [cytosol] + Cu2+ [cytosol] → ADP [cytosol] + Phosphate [cytosol] + Cu2+ [extracellular] + H+ [cytosol]
   Genes: 1606__SBML_DOT=SBML_DOT__peg_._87

85. Mg2+-importing ATPase (rxn10571_c), EC 3.6.3.2, 7.2.2.m
   H2O [cytosol] + ATP [cytosol] + Mg [extracellular] → ADP [cytosol] + Phosphate [cytosol] + H+ [cytosol] + Mg [cytosol]

86. magnesium transport in/out via permease (no H+) (rxn05616_c), EC 1.A.35.-.-
   Mg [cytosol] ⇌ Mg [extracellular]
   Genes: 1606__SBML_DOT=SBML_DOT__peg_._1476

Genes: 1606__SBML_DOT=SBML_DOT__peg_._87, 1606__SBML_DOT=SBML_DOT__peg_._138, 1606__SBML_DOT=SBML_DOT__peg_._628, 1606__SBML_DOT=SBML_DOT__peg_._311, 1606__SBML_DOT=SBML_DOT__peg_._1351, 1606__SBML_DOT=SBML_DOT__peg_._1116, 1606__SBML_DOT=SBML_DOT__peg_._1179, 1606__SBML_DOT=SBML_DOT__peg_._1440, 1606__SBML_DOT=SBML_DOT__peg_._1441, 1606__SBML_DOT=SBML_DOT__peg_._34, 1606__SBML_DOT=SBML_DOT__peg_._807, 1606__SBML_DOT=SBML_DOT__peg_._808, 1606__SBML_DOT=SBML_DOT__peg_._227, 1606__SBML_DOT=SBML_DOT__peg_._228, 1606__SBML_DOT=SBML_DOT__peg_._229, 1606__SBML_DOT=SBML_DOT__peg_._230, 1606__SBML_DOT=SBML_DOT__peg_._231, 1606__SBML_DOT=SBML_DOT__peg_._156, 1606__SBML_DOT=SBML_DOT__peg_._1379, 1606__SBML_DOT=SBML_DOT__peg_._31, 1606__SBML_DOT=SBML_DOT__peg_._1172, 1606__SBML_DOT=SBML_DOT__peg_._268, 1606__SBML_DOT=SBML_DOT__peg_._1521, 1606__SBML_DOT=SBML_DOT__peg_._2, 1606__SBML_DOT=SBML_DOT__peg_._4, 1606__SBML_DOT=SBML_DOT__peg_._5, 1606__SBML_DOT=SBML_DOT__peg_._3, 1606__SBML_DOT=SBML_DOT__peg_._348, 1606__SBML_DOT=SBML_DOT__peg_._1176, 1606__SBML_DOT=SBML_DOT__peg_._258, 1606__SBML_DOT=SBML_DOT__peg_._1476, 1606__SBML_DOT=SBML_DOT__peg_._484, 1606__SBML_DOT=SBML_DOT__peg_._617, 1606__SBML_DOT=SBML_DOT__peg_._658, 1606__SBML_DOT=SBML_DOT__peg_._549, 1606__SBML_DOT=SBML_DOT__peg_._897, 1606__SBML_DOT=SBML_DOT__peg_._123, 1606__SBML_DOT=SBML_DOT__peg_._1457, 1606__SBML_DOT=SBML_DOT__peg_._380, 1606__SBML_DOT=SBML_DOT__peg_._1175, 1606__SBML_DOT=SBML_DOT__peg_._74, 1606__SBML_DOT=SBML_DOT__peg_._73